Inorganic Ion Transport and Metabolism in Bordetella hinzii
Subsystem of KBase model GCF_001078275.1, a genome-scale metabolic model of Bordetella hinzii. It holds 12 reactions and 18 genes.
The model file names no subsystems; reactions are grouped by the subsystem or pathway that their identifiers have in BiGG, VMH, KEGG or MetaCyc, so a group may be only a fragment of its pathway.

1. Cadmium-translocating P-type ATPase, EC 3.6.3.3, 3.6.3.46, 3.A.3.-.-
   H2O [cytosol] + ATP [cytosol] + Cd2+ [cytosol] -> ADP [cytosol] + Phosphate [cytosol] + H+ [cytosol] + Cd2+ [extracellular space]
   Genes: ACR54_RS13625 and ACR54_RS10835 and ACR54_RS12680

2. FMNH2-dependent monooxygenase (sulfoacetate)
   O2 + FMNH2 + Sulfoacetate -> H2O + Glyoxalate + FMN + H+ + Sulfite  (cytosol)
   Genes: ACR54_RS18280

3. phosphate-transporting ATPase, EC 3.6.3.27, 3.A.1.7.-, 7.3.2.1
   H2O [cytosol] + ATP [cytosol] + Phosphate [extracellular space] <-> ADP [cytosol] + 2 Phosphate [cytosol] + H+ [cytosol]
   Genes: ACR54_RS07945 and ACR54_RS07935 and ACR54_RS07950 and ACR54_RS07940

4. zinc transport via ABC system, EC 3.A.1.15.-, 7.2.2.s
   H2O [cytosol] + ATP [cytosol] + Zn2+ [extracellular space] -> ADP [cytosol] + Phosphate [cytosol] + Zn2+ [cytosol] + H+ [cytosol]
   Genes: ACR54_RS00840 and ACR54_RS00830 and ACR54_RS00835

5. K(+)-importing ATPase, EC 3.6.3.10, 3.6.3.12, 7.2.2.d
   H2O [cytosol] + ATP [cytosol] + K+ [extracellular space] -> ADP [cytosol] + Phosphate [cytosol] + H+ [cytosol] + K+ [cytosol]
   Genes: ACR54_RS05110 or ACR54_RS05115 or ACR54_RS05105

6. FMN-dependent monooxygenase (taurine), EC 1.14.14.5
   O2 + Taurine + FMNH2 -> H2O + FMN + H+ + Sulfite + Aminoacetaldehyde  (cytosol)
   Genes: ACR54_RS18280

7. sulfate-transporting ATPase, EC 3.6.3.25
   H2O [cytosol] + ATP [cytosol] + Sulfate [extracellular space] -> ADP [cytosol] + Phosphate [cytosol] + Sulfate [cytosol] + H+ [cytosol]
   Genes: ACR54_RS15220 and ACR54_RS15225 and ACR54_RS15210 and ACR54_RS15215

8. ATP phosphohydrolase (ferric-ion-transporting), EC 3.6.3.30, 7.2.2.e
   H2O [cytosol] + ATP [cytosol] + fe3 [extracellular space] -> ADP [cytosol] + Phosphate [cytosol] + H+ [cytosol] + fe3 [cytosol]

9. Mercury (Hg+2) ABC transporter
   H2O [cytosol] + ATP [cytosol] + Hg2+ [cytosol] -> ADP [cytosol] + Phosphate [cytosol] + H+ [cytosol] + Hg2+ [extracellular space]
   Genes: ACR54_RS13625 and ACR54_RS10835 and ACR54_RS12680

10. FMNH2-dependent monooxygenase (ethanesulfonate)
   O2 + FMNH2 + ethanesulfonate -> H2O + FMN + H+ + Acetaldehyde + Sulfite  (cytosol)
   Genes: ACR54_RS18280

11. thiosulfate transport via ABC system, EC 3.6.3.25, 7.3.2.d
   H2O [cytosol] + ATP [cytosol] + H2S2O3 [extracellular space] -> ADP [cytosol] + Phosphate [cytosol] + H+ [cytosol] + H2S2O3 [cytosol]
   Genes: ACR54_RS15225 or ACR54_RS15210

12. FMNH2-dependent monooxygenase, EC 1.14.14.5
   O2 + FMNH2 + Isethionate -> H2O + FMN + H+ + Sulfite + Glycolaldehyde  (cytosol)
   Genes: ACR54_RS18280

Genes: ACR54_RS13625, ACR54_RS10835, ACR54_RS12680, ACR54_RS18280, ACR54_RS07945, ACR54_RS07935, ACR54_RS07950, ACR54_RS07940, ACR54_RS00840, ACR54_RS00830, ACR54_RS00835, ACR54_RS05110, ACR54_RS05115, ACR54_RS05105, ACR54_RS15220, ACR54_RS15225, ACR54_RS15210, ACR54_RS15215